One subsystem of Path2Models BMID000000142227, a genome-scale metabolic model of Salmonella enterica subsp. enterica serovar Javiana str. CFSAN001992: 34 reactions and 46 genes.
The model assigns no subsystems; reactions are grouped by the KEGG pathway of their KEGG reaction, so a group may be only a fragment of its pathway. Arrows are two-way because the pipeline did not curate directions.

1. ATP:L-aspartate 4-phosphotransferase, EC 2.7.2.4
   ATP + L-aspartate(1-) ⇌ 4-phosphonato-L-aspartic acid(2-) + ADP  (intracellular)
   Genes: CFSAN001992_11030 or CFSAN001992_12785 or CFSAN001992_13185 or MetaCyc_GH9O_1_MONOMER or MetaCyc_GH9O_5072_MONOMER or MetaCyc_GH9O_5187_MONOMER

2. L-Aspartate-4-semialdehyde:NADP+ oxidoreductase (phosphorylating), EC 1.2.1.11
   H(+) + 4-phosphonato-L-aspartic acid(2-) + NADPH ⇌ L-aspartate 4-semialdehyde + NADP(+) + phosphate  (intracellular)
   Genes: CFSAN001992_15935 or MetaCyc_GH9O_4384_MONOMER

3. L-Homoserine:NAD+ oxidoreductase, EC 1.1.1.3
   H(+) + NADH(2-) + L-aspartate 4-semialdehyde ⇌ L-homoserine zwitterion + NAD(+)  (intracellular)
   Genes: CFSAN001992_11030 or CFSAN001992_13185

4. L-homoserine:NADP+ oxidoreductase, EC 1.1.1.3
   H(+) + L-aspartate 4-semialdehyde + NADPH ⇌ L-homoserine zwitterion + NADP(+)  (intracellular)
   Genes: CFSAN001992_11030 or CFSAN001992_13185 or MetaCyc_GH9O_1_MONOMER or MetaCyc_GH9O_5072_MONOMER

5. Succinyl-CoA:L-homoserine O-succinyltransferase, EC 2.3.1.46
   CoA + O-succinyl-L-homoserinate(1-) ⇌ L-homoserine zwitterion + succinyl-CoA(5-)  (intracellular)
   Genes: CFSAN001992_12870

6. Methylthioadenosine methylthioribohydrolase, EC 3.2.2.16, 3.2.2.9
   adenine + 5-S-methyl-5-thio-alpha-D-ribofuranose ⇌ 5'-S-methyl-5'-thioadenosine + H2O  (intracellular)
   Genes: CFSAN001992_09955 or MetaCyc_GH9O_264_MONOMER

7. S-adenosylmethioninamine:putrescine 3-aminopropyltransferase, EC 2.5.1.16
   H(+) + spermidine(3+) + 5'-S-methyl-5'-thioadenosine ⇌ putrescine + S-adenosylmethioninaminium  (intracellular)
   Genes: CFSAN001992_10165 or MetaCyc_GH9O_204_MONOMER

8. S-adenosyl-L-methionine carboxy-lyase [(5-deoxy-5-adenosyl)(3-aminopropyl)methylsulfonium-forming], EC 4.1.1.50
   H(+) + S-adenosyl-L-methionine ⇌ CO(2) + S-adenosylmethioninaminium  (intracellular)
   Genes: CFSAN001992_10170 or MetaCyc_GH9O_203_MONOMER

9. S-adenosylmethioninamine:spermidine 3-aminopropyltransferase, EC 2.5.1.16, 2.5.1.22
   H(+) + 5'-S-methyl-5'-thioadenosine + spermine(4+) ⇌ spermidine(3+) + S-adenosylmethioninaminium  (intracellular)
   Genes: CFSAN001992_10165

10. S-methyl-5'-thioadenosine:phosphate S-methyl-5-thio-alpha-D-ribosyl-transferase, EC 2.4.2.28
   adenine + S-methyl-5-thio-alpha-D-ribose 1-phosphate(2-) ⇌ 5'-S-methyl-5'-thioadenosine + phosphate  (intracellular)
   Genes: MetaCyc_GH9O_264_MONOMER

11. L-cystathionine L-homocysteine-lyase (deaminating; pyruvate-forming), EC 4.4.1.8
   H2O + L-cystathionine dizwitterion ⇌ homocysteine zwitterion + NH4(+) + pyruvate  (intracellular)
   Genes: CFSAN001992_03770 or CFSAN001992_04265 or CFSAN001992_17740 or MetaCyc_GH9O_3935_MONOMER

12. 5-Methyltetrahydrofolate:L-homocysteine S-methyltransferase, EC 2.1.1.13, 2.1.1.14
   L-methionine zwitterion + (6S)-5,6,7,8-tetrahydrofolate ⇌ homocysteine zwitterion + 5-methyltetrahydrofolate(2-)  (intracellular)
   Genes: CFSAN001992_12840 or CFSAN001992_13860 or MetaCyc_GH9O_5171_MONOMER

13. 5-Methyltetrahydropteroyltri-L-glutamate:L-homocysteine S-methyltransferase, EC 2.1.1.14
   homocysteine zwitterion + 5-methyltetrahydropteroyltri-L-glutamate(4-) ⇌ tetrahydropteroyltri-L-glutamate(4-) + L-methionine zwitterion  (intracellular)
   Genes: CFSAN001992_13860 or CFSAN001992_12840 or MetaCyc_GH9O_4909_MONOMER

14. R07396, EC 2.6.1.2, 2.6.1.42, 2.6.1.5, 2.6.1.57, 2.6.1.6, 2.6.1.73
   4-methylthio-2-oxobutanoate + L-glutamate ⇌ 2-oxoglutarate + L-methionine zwitterion  (intracellular)
   Genes: CFSAN001992_12640

15. ATP:L-methionine S-adenosyltransferase, EC 2.5.1.6
   H2O + ATP + L-methionine zwitterion ⇌ diphosphate(3-) + S-adenosyl-L-methionine + phosphate  (intracellular)
   Genes: CFSAN001992_18125 or MetaCyc_GH9O_3843_MONOMER

16. S-Adenosyl-L-methionine:DNA (cytosine-5-)-methyltransferase, EC 2.1.1.37
   H(+) + a DNA 5-methylcytosine + S-adenosyl-L-homocysteine ⇌ DNA-Cytosines + S-adenosyl-L-methionine  (intracellular)
   Genes: CFSAN001992_01500 or MetaCyc_GH9O_1154_MONOMER or MetaCyc_GH9O_5642_MONOMER

17. S-Adenosyl-L-methionine:L-homocysteine S-methyltransferase, EC 2.1.1.-, 2.1.1.10
   H(+) + S-adenosyl-L-homocysteine + L-methionine zwitterion ⇌ homocysteine zwitterion + S-adenosyl-L-methionine  (intracellular)
   Genes: CFSAN001992_12840 or CFSAN001992_13860

18. S-(5-deoxy-D-ribos-5-yl)-L-homocysteine homocysteine-lyase [(4S)-4,5-dihydroxypentan-2,3-dione-forming], EC 4.4.1.21
   homocysteine zwitterion + (S)-4,5-dihydroxypentane-2,3-dione ⇌ S-(5-deoxy-D-ribos-5-yl)-L-homocysteine zwitterion  (intracellular)
   Genes: CFSAN001992_19430 or MetaCyc_GH9O_3493_MONOMER

19. S-Adenosyl-L-homocysteine homocysteinylribohydrolase, EC 3.2.2.9
   adenine + S-(5-deoxy-D-ribos-5-yl)-L-homocysteine zwitterion ⇌ S-adenosyl-L-homocysteine + H2O  (intracellular)
   Genes: CFSAN001992_09955 or MetaCyc_GH9O_264_MONOMER

20. Trimethylaminoacetate:L-homosysteine S-methyltransferase, EC 2.1.1.5
   homocysteine zwitterion + betaine ⇌ N,N-dimethylglycine zwitterion + L-methionine zwitterion  (intracellular)
   Genes: CFSAN001992_12840 or CFSAN001992_13860

21. L-Methionine:oxygen oxidoreductase (deaminating), EC 1.4.3.2
   H2O + dioxygen + L-methionine zwitterion ⇌ NH4(+) + hydrogen peroxide + 4-methylthio-2-oxobutanoate  (intracellular)
   Genes: CFSAN001992_12640

22. L-Cystine L-Cysteine-lyase (deaminating), EC 4.4.1.1, 4.4.1.8
   H2O + L-cystine zwitterion ⇌ NH4(+) + pyruvate + 3-disulfanyl-L-alanine zwitterion  (intracellular)
   Genes: CFSAN001992_03770 or CFSAN001992_04265 or CFSAN001992_17740

23. D-cysteine sulfide-lyase (deaminating; pyruvate-forming), EC 4.4.1.15
   H2O + D-cysteine zwitterion ⇌ H(+) + NH4(+) + pyruvate + hydrogen sulfide  (intracellular)
   Genes: CFSAN001992_01685 or MetaCyc_GH9O_1201_MONOMER

24. O3-acetyl-L-serine:hydrogen-sulfide 2-amino-2-carboxyethyltransferase, EC 2.5.1.47, 2.5.1.49, 2.5.1.65, 4.2.99.8
   acetate + L-cysteine zwitterion ⇌ O-acetyl-L-serine zwitterion + hydrogen sulfide  (intracellular)
   Genes: CFSAN001992_08915 or CFSAN001992_21375 or CFSAN001992_21425 or MetaCyc_GH9O_512_MONOMER or MetaCyc_GH9O_524_MONOMER

25. acetyl-CoA:L-serine O-acetyltransferase, EC 2.3.1.30
   CoA + O-acetyl-L-serine zwitterion ⇌ acetyl-CoA(4-) + L-serine  (intracellular)
   Genes: CFSAN001992_15155 or MetaCyc_GH9O_4585_MONOMER

26. L-Serine hydro-lyase, EC 4.3.1.17
   2-aminoacrylic acid + H2O ⇌ L-serine  (intracellular)
   Genes: CFSAN001992_00380 or CFSAN001992_02340 or CFSAN001992_17335 or CFSAN001992_18710

27. L-serine hydro-lyase (adding homocysteine; L-cystathionine-forming), EC 4.2.1.22
   H2O + L-cystathionine dizwitterion ⇌ homocysteine zwitterion + L-serine  (intracellular)
   Genes: MetaCyc_GH9O_512_MONOMER or MetaCyc_GH9O_524_MONOMER

28. O3-Acetyl-L-serine acetate-lyase (adding hydrogen sulfide), EC 2.5.1.47, 2.5.1.48
   H(+) + S-sulfo-L-cysteine + acetate ⇌ trioxidosulfanidosulfate(1-) + O-acetyl-L-serine zwitterion  (intracellular)
   Genes: CFSAN001992_21375 or MetaCyc_GH9O_512_MONOMER or MetaCyc_GH9O_524_MONOMER

29. 3-Mercaptopyruvate:cyanide sulfurtransferase, EC 2.8.1.2
   pyruvate + trioxidosulfanidosulfate(1-) ⇌ 3-mercaptopyruvate + HSO(3)(-)  (intracellular)
   Genes: CFSAN001992_20885

30. L-Cysteine hydrogen-sulfide-lyase (deaminating; pyruvate-forming), EC 4.1.99.1, 4.4.1.1, 4.4.1.8
   H2O + L-cysteine zwitterion ⇌ H(+) + NH4(+) + pyruvate + hydrogen sulfide  (intracellular)
   Genes: CFSAN001992_03770 or CFSAN001992_04265 or CFSAN001992_17740

31. L-cystathionine cysteine-lyase (deaminating; 2-oxobutanoate-forming), EC 4.4.1.1
   H2O + L-cystathionine dizwitterion ⇌ NH4(+) + 2-oxobutanoate + L-cysteine zwitterion  (intracellular)
   Genes: MetaCyc_GH9O_524_MONOMER

32. O-Succinyl-L-homoserine succinate-lyase (deaminating; 2-oxobutanoate-forming), EC 2.5.1.48, 4.2.99.9
   H(+) + H2O + O-succinyl-L-homoserinate(1-) ⇌ 2 H(+) + NH4(+) + 2-oxobutanoate + succinate(2-)  (intracellular)
   Genes: MetaCyc_GH9O_5071_MONOMER

33. O-Succinyl-L-homoserine succinate-lyase (adding cysteine), EC 2.5.1.48, 4.2.99.9
   H(+) + succinate(2-) + L-cystathionine dizwitterion ⇌ L-cysteine zwitterion + O-succinyl-L-homoserinate(1-)  (intracellular)
   Genes: MetaCyc_GH9O_5071_MONOMER

34. O-Acetyl-L-homoserine succinate-lyase (adding cysteine), EC 2.5.1.48, 2.5.1.49, 4.2.99.9
   H(+) + acetate + L-cystathionine dizwitterion ⇌ L-cysteine zwitterion + O-acetyl-L-homoserine zwitterion  (intracellular)
   Genes: MetaCyc_GH9O_5071_MONOMER

Genes: CFSAN001992_11030, CFSAN001992_12785, CFSAN001992_13185, MetaCyc_GH9O_1_MONOMER, MetaCyc_GH9O_5072_MONOMER, MetaCyc_GH9O_5187_MONOMER, CFSAN001992_15935, MetaCyc_GH9O_4384_MONOMER, CFSAN001992_12640, CFSAN001992_09955, MetaCyc_GH9O_264_MONOMER, CFSAN001992_10165, MetaCyc_GH9O_204_MONOMER, CFSAN001992_10170, MetaCyc_GH9O_203_MONOMER, CFSAN001992_12840, CFSAN001992_13860, MetaCyc_GH9O_5171_MONOMER, CFSAN001992_03770, CFSAN001992_04265, CFSAN001992_17740, MetaCyc_GH9O_3935_MONOMER, MetaCyc_GH9O_4909_MONOMER, CFSAN001992_18125, MetaCyc_GH9O_3843_MONOMER, CFSAN001992_01500, MetaCyc_GH9O_1154_MONOMER, MetaCyc_GH9O_5642_MONOMER, CFSAN001992_19430, MetaCyc_GH9O_3493_MONOMER, CFSAN001992_08915, CFSAN001992_21375, CFSAN001992_21425, MetaCyc_GH9O_512_MONOMER, MetaCyc_GH9O_524_MONOMER, CFSAN001992_15155, MetaCyc_GH9O_4585_MONOMER, CFSAN001992_00380, CFSAN001992_02340, CFSAN001992_17335, CFSAN001992_18710, CFSAN001992_01685, MetaCyc_GH9O_1201_MONOMER, CFSAN001992_20885, CFSAN001992_12870, MetaCyc_GH9O_5071_MONOMER

Subsystem: Cysteine and methionine metabolism